AAA278O22 (joshamilton/Hamilton_acI_2017): Glycerolipid metabolism
Organism: an organism or community that the file does not name
3 reactions and 7 genes.
The model file names no subsystems; reactions are grouped by the subsystem or pathway that their identifiers have in BiGG, VMH, KEGG or MetaCyc, so a group may be only a fragment of its pathway.

reaction | equation | compartment | EC | gene rule | PMID
rxn00763_c: Glycerol:NAD+ oxidoreductase | Glycerol <=> D-Glyceraldehyde | cytosol | 1.1.1.-, 1.1.1.1, 1.1.1.21 | AAA278O22_CDS_2031 or AAA278O22_CDS_1756 | -
rxn01286_c: D-Glyceraldehyde:NAD+ oxidoreductase | D-Glyceraldehyde => Glycerate | cytosol | 1.2.1.3 | AAA278O22_CDS_1228 or AAA278O22_CDS_1258 or AAA278O22_CDS_1748 | -
rxn00615_c: ATP:glycerol 3-phosphotransferase | Glycerol <=> Glycerol-3-phosphate | cytosol | 2.7.1.30 | AAA278O22_CDS_1383 or AAA278O22_CDS_686 | -